L-cysteine biosynthesis IX (Trichomonas vaginalis) in Diaphorobacter nitroreducens
Subsystem of Diaphorobacter-nitroreducens (paromita98/RECONSTRUCTION-OF-GENOME-SCALE-METABOLIC-MODEL), a genome-scale metabolic model of Diaphorobacter nitroreducens. It holds 4 reactions and 4 genes.

1. O3-acetyl-L-serine:hydrogen-sulfide 2-amino-2-carboxyethyltransferase, EC 2.5.1.47
   O-Acetyl-L-serine + H2S → Acetate + L-Cysteine  (cytosol)
   Genes: NZ_CP016278_1_3794515_3793619 or NZ_CP016278_1_391593_392096

2. 3-Phospho-D-glycerate:NAD+ 2-oxidoreductase, EC 1.1.1.95
   NAD + 3-Phosphoglycerate ⇌ H+ + NADH + 3-Phosphonooxypyruvate  (cytosol)
   Genes: NZ_CP016278_1_2350828_2349602

3. 3-Phosphoserine:2-oxoglutarate aminotransferase, EC 2.6.1.52
   2-Oxoglutarate + phosphoserine ⇌ L-Glutamate + 3-Phosphonooxypyruvate  (cytosol)
   Genes: NZ_CP016278_1_1546748_1547848

4. O-Phospho-4-hydroxy-L-threonine:2-oxoglutarate aminotransferase, EC 2.6.1.52
   2-Oxoglutarate + 4-(Phosphonooxy)-threonine ⇌ L-Glutamate + 2-Oxo-3-hydroxy-4-phosphobutanoate  (cytosol)
   Genes: NZ_CP016278_1_1546748_1547848